One subsystem of AGORA2 Thermus scotoductus K1 1, a genome-scale metabolic model of Thermus scotoductus K1 1, version 2.01: 3 reactions and 6 genes.

1. Sulfite reductase (ferredoxin), EC 1.8.7.1
   3 Oxidized ferredoxin + 3 H2O + Hydrogen sulfide <-> 3 Reduced ferredoxin + 2 H+ + Sulfite  (cytosol)
   Genes: AN926_RS04130

2. AMP,sulfite:thioredoxin-disulfide oxidoreductase(adenosine-5-phosphosulfate-forming), EC 1.8.4.10
   H2O + Phosphoadenosine phosphosulfate + Reduced thioredoxin -> AMP + 2 H+ + phosphate + Sulfite + Oxidized thioredoxin  (cytosol)
   Genes: AN926_RS04115 and AN926_RS04115

3. Thioredoxin reductase (EC 1.8.1.9)
   H+ + NADPH + Oxidized thioredoxin <-> NADP+ + Reduced thioredoxin  (cytosol)
   Genes: AN926_RS01020 or AN926_RS05660 or AN926_RS10890 or AN926_RS06770

Subsystem: Sulfur metabolism